Fatty acid biosynthesis in Yersinia enterocolitica subsp palearctica Y11
Subsystem of AGORA2 Yersinia enterocolitica subsp palearctica Y11, a genome-scale metabolic model of Yersinia enterocolitica subsp palearctica Y11, version 2.01. It holds 3 reactions and 2 genes.

reaction | equation | compartment | EC | gene rule | PMID
HOPC4OR: 3-Hydroxy-OPC4-CoA :NAD+ Oxidoreductase | 3-Hydroxy-OPC4-CoA + NAD+ <-> 3-Oxo-OPC4-CoA + H+ + NADH | cytosol | - | fadJ [Y11_RS00700] or fadB [Y11_RS16430] | -
HOPC6OR: 3-Hydroxy-OPC6-CoA:NAD+ Oxidoreductase | 3-Hydroxy-OPC6-CoA + NAD+ <-> 3-Oxo-OPC6-CoA + H+ + NADH | cytosol | - | fadB [Y11_RS16430] or fadJ [Y11_RS00700] | -
HOPC8OR: 3-Hydroxy-OPC8-CoA:NAD+ Oxidoreductase | 3-Hydroxy-OPC8-CoA + NAD+ <-> 3-Oxo-OPC8-CoA + H+ + NADH | cytosol | - | fadJ [Y11_RS00700] or fadB [Y11_RS16430] | -

Genes: fadJ, fadB